Amino acid metabolism: Valine, Leucine and Isoleucine degradation in an organism or community that the file does not name
Subsystem of iMK_draft05 (jdtibochab/sensitivityAnalysis), a genome-scale metabolic model of an organism or community that the file does not name. It holds 15 reactions and 46 genes.
The model file names no subsystems; reactions are grouped by the subsystem or pathway that their identifiers have in BiGG, VMH, KEGG or MetaCyc, so a group may be only a fragment of its pathway.

1. Methylglutaconyl-coa hydratase, EC 4.2.1.18
   3-Methylglutaconyl-CoA + H2O ⇌ Hydroxymethylglutaryl CoA C27H39N7O20P3S  (mitochondria)
   Genes: CylT004941-RA or CylT007175-RA or CylT011443-RA or CylT013042-RA or CylT019833-RA or CylT030153-RA
   Note: Reaction included by getModelFromHomology

2. Hydroxymethylglutaryl-CoA lyase, EC 4.1.3.4
   Hydroxymethylglutaryl CoA C27H39N7O20P3S → Acetoacetate + Acetyl-CoA  (mitochondria)
   Genes: CylT004574-RA or CylT007563-RA or CylT011097-RA
   Note: Reaction included by getModelFromHomology

3. Isovaleryl-coa dehydrogenase, EC 1.3.8.4, 1.3.8.7, 1.3.99.10
   FAD + Isovaleryl-CoA → 3-Methylbut-2-enoyl-CoA + FADH2  (mitochondria)
   Genes: CylT024428-RA
   Note: Reaction included by getModelFromHomology

4. Enoyl-coa hydratase, 3-Hydroxy-2-methylbutyryl-CoA forming, EC 4.2.1.17
   (S)-3-Hydroxy-2-methylbutyryl-CoA ⇌ H2O + Trans-2-Methylbut-2-enoyl-CoA  (mitochondria)
   Genes: CylT004941-RA or CylT007175-RA or CylT011443-RA or CylT013042-RA or CylT019833-RA or CylT030153-RA
   Note: Reaction included by getModelFromHomology

5. Enoyl-coa hydratase, 3-Hydroxyisobutyryl-CoA forming, EC 4.2.1.17
   (S)-3-Hydroxyisobutyryl-CoA ⇌ 2-Methylprop-2-enoyl-CoA + H2O  (mitochondria)
   Genes: CylT004941-RA or CylT007175-RA or CylT011443-RA or CylT013042-RA or CylT019833-RA or CylT030153-RA
   Note: Reaction included by getModelFromHomology

6. 3-hydroxyisobutyryl-CoA hydrolase, mitochondrial, EC 3.1.2.4
   (S)-3-Hydroxyisobutyryl-CoA + H2O → 3-Hydroxy-2-methylpropanoate + CoA + H+  (mitochondria)
   Genes: CylT017341-RA
   Note: Reaction included by getModelFromHomology

7. 3-hydroxyisobutyrate dehydrogenase, mitochondrial, EC 1.1.1.31
   2-Methyl-3-oxopropanoate + H+ + NADH ⇌ 3-Hydroxy-2-methylpropanoate + NAD+  (mitochondria)
   Genes: CylT007607-RA or CylT007777-RA or CylT010871-RA or CylT013040-RA
   Note: Reaction included by getModelFromHomology

8. 3-hydroxyisobutyrate dehydrogenase, mitochondrial, EC 1.1.1.31
   3-Hydroxy-2-methylpropanoate + NAD+ ⇌ 2-Methyl-3-oxopropanoate + H+ + NADH  (mitochondria)
   Genes: CylT005393-RA

9. Methylmalonate-semialdehyde dehydrogenase, EC 1.2.1.27
   2-Methyl-3-oxopropanoate + CoA + NAD+ → CO2 + NADH + Propanoyl-CoA  (mitochondria)
   Genes: CylT005395-RA or CylT007646-RA or CylT010906-RA or CylT013380-RA
   Note: Reaction included by getModelFromHomology

10. Propionyl-CoA carboxylase, mitochondrial, EC 6.4.1.3
   ATP C10H12N5O13P3 + Bicarbonate + Propanoyl-CoA → (S)-Methylmalonyl-CoA + ADP C10H12N5O10P2 + H+ + Phosphate  (mitochondria)
   Genes: CylT004463-RA or CylT007546-RA or CylT011214-RA or (CylT013801-RA and CylT008775-RA) or CylT011213-RA
   Note: Reaction included by getModelFromHomology

11. (2S,3S)-3-hydroxy-2-methylbutanoyl-CoA:NAD+ oxidoreductase, EC 1.1.1.178, 1.1.1.35
   (S)-3-Hydroxy-2-methylbutyryl-CoA + NAD+ ⇌ 2-Methyl-3-acetoacetyl-CoA + H+ + NADH  (mitochondria)
   Genes: CylT007607-RA or CylT007777-RA or CylT010871-RA or CylT013040-RA
   Note: Reaction included by getModelFromHomology

12. Acetyl-CoA C-acyltransferase, EC 2.3.1.16, 2.3.1.9
   2-Methyl-3-acetoacetyl-CoA + CoA → Acetyl-CoA + Propanoyl-CoA  (mitochondria)
   Genes: CylT004197-RA or CylT004305-RA or CylT007182-RA or CylT007773-RA or CylT011350-RA or CylT011599-RA or CylT013375-RA or CylT016811-RA
   Note: Reaction included by getModelFromHomology

13. Methylmalonyl-CoA mutase, EC 5.4.99.2
   (R)-Methylmalonyl-CoA ⇌ Succinyl-CoA  (mitochondria)
   Genes: CylT004153-RA or CylT004595-RA or CylT006578-RA or CylT007548-RA or CylT011212-RA or CylT013507-RA
   Note: Reaction included by getModelFromHomology

14. 2-methylacyl-coa dehydrogenase, trans-2-Methylbut-2-enoyl-CoA forming, EC 1.3.99.3
   FAD + 2-Methylbutanoyl-CoA → FADH2 + Trans-2-Methylbut-2-enoyl-CoA  (mitochondria)
   Genes: CylT004946-RA or CylT005381-RA or CylT007523-RA or CylT007659-RA or CylT013138-RA or CylT013192-RA

15. 2-methylacyl-coa dehydrogenase, 2-Methylprop-2-enoyl-CoA forming, EC 1.3.8, 1.3.99.3
   FAD + Isobutyryl-CoA → 2-Methylprop-2-enoyl-CoA + FADH2  (mitochondria)
   Genes: CylT004946-RA or CylT005381-RA or CylT007523-RA or CylT007659-RA or CylT013138-RA or CylT013192-RA